# Cardiolipin Biosynthesis CL(11:0/i-13:0/18:2(9Z,11Z)/19:0) (SMP0614050)

Organism: Rattus norvegicus
Category: Metabolite Pathway / Metabolic
Propagated by homology from SMP0187247

## Summary
Cardiolipin (CL) is an important component of the inner mitochondrial membrane where it constitutes about 20% of the total lipid composition. It is essential for the optimal function of numerous enzymes that are involved in mitochondrial energy metabolism (Wikipedia). Cardiolipin biosynthesis occurs mainly in the mitochondria, but there also exists an alternative synthesis route for CDP-diacylglycerol that takes place in the endoplasmic reticulum. This second route may supplement this pathway. All membrane-localized enzymes are coloured dark green in the image. First, dihydroxyacetone phosphate (or glycerone phosphate) from glycolysis is used by the cytosolic enzyme glycerol-3-phosphate dehydrogenase [NAD(+)] to synthesize sn-glycerol 3-phosphate. Second, the mitochondrial outer membrane enzyme glycerol-3-phosphate acyltransferase esterifies an acyl-group to the sn-1 position of sn-glycerol 3-phosphate to form 1-acyl-sn-glycerol 3-phosphate (lysophosphatidic acid or LPA). Third, the enzyme 1-acyl-sn-glycerol-3-phosphate acyltransferase converts LPA into phosphatidic acid (PA or 1,2-diacyl-sn-glycerol 3-phosphate) by esterifying an acyl-group to the sn-2 position of the glycerol backbone. PA is then transferred to the inner mitochondrial membrane to continue cardiolipin synthesis. Fourth, magnesium-dependent phosphatidate cytidylyltransferase catalyzes the conversion of PA into CDP-diacylglycerol. Fifth, CDP-diacylglycerol--glycerol-3-phosphate 3-phosphatidyltransferase synthesizes phosphatidylglycerophosphate (PGP). Sixth, phosphatidylglycerophosphatase and protein-tyrosine phosphatase dephosphorylates PGP to form phosphatidylglycerol (PG). Last, cardiolipin synthase catalyzes the synthesis of cardiolipin by transferring a phosphatidyl group from a second CDP-diacylglycerol to PG. It requires a divalent metal cation cofactor.

## References
PMID 15057822, PMID 22673903, PMID 15489334, PMID 15632090